One subsystem of SRR9220573.asm1 (Gibbons-Lab/2021_microbiome_course_data), a genome-scale metabolic model of an organism or community that the file does not name: 8 reactions and 6 genes.
The model file names no subsystems; reactions are grouped by the subsystem or pathway that their identifiers have in BiGG, VMH, KEGG or MetaCyc, so a group may be only a fragment of its pathway.

- Adenosyl-cobyric acid + 1-Aminopropan-2-ol + ATP -> Adenosyl cobinamide + ADP + H+ + Phosphate in the cytosol. Adenosylcobinamide-phosphate synthase (EC 6.3.1.10), encoded by k141_12_554.
- Adenosyl-cobyric acid + D-1-Aminopropan-2-ol O-phosphate + ATP -> Adenosyl cobinamide phosphate + ADP + H+ + Phosphate in the cytosol. Adenosylcobinamide-phosphate synthase (EC 6.3.1.10), encoded by k141_12_554 or k141_12_570.
- 4-Amino-5-hydroxymethyl-2-methylpyrimidine + CTP -> 4-Amino-2-methyl-5-phosphomethylpyrimidine + CDP + H+ in the cytosol. Hydroxymethylpyrimidine kinase (CTP), encoded by k141_12_459.
- 4-Amino-5-hydroxymethyl-2-methylpyrimidine + UTP -> 4-Amino-2-methyl-5-phosphomethylpyrimidine + H+ + UDP in the cytosol. Hydroxymethylpyrimidine kinase (UTP), encoded by k141_12_459.
- 4-Amino-5-hydroxymethyl-2-methylpyrimidine + GTP -> 4-Amino-2-methyl-5-phosphomethylpyrimidine + GDP + H+ in the cytosol. Hydroxymethylpyrimidine kinase (GTP), encoded by k141_12_459.
- FADH2 + H+ + 5,10-Methylenetetrahydrofolate -> 5-Methyltetrahydrofolate + FAD in the cytosol. 5,10-methylenetetrahydrofolate reductase (FADH2) (EC 1.7.99.5), encoded by k141_23_282.
- D-4'-Phosphopantothenate + CTP + L-Cysteine -> N-((R)-4-Phosphopantothenoyl)-L-cysteine + CDP + H+ + Phosphate in the cytosol. Phosphopantothenate-cysteine ligase (EC 6.3.2.5), encoded by k141_39_278.
- 3 Menaquinone 8 + Protoporphyrinogen IX -> 3 Menaquinol 8 + Protoporphyrin in the cytosol. Protoporphyrinogen oxidase (anaerobic, menaquinone), encoded by k141_27_83.

Genes: k141_12_554, k141_12_570, k141_12_459, k141_23_282, k141_39_278, k141_27_83

Subsystem: Vitamins and Cofactor Biosynthesis